One subsystem of 2702.445 (emmamglass/bacterialvaginosis_interactions), a genome-scale metabolic model of Gardnerella vaginalis: 3 reactions and 6 genes.
The model file names no subsystems; reactions are grouped by the subsystem or pathway that their identifiers have in BiGG, VMH, KEGG or MetaCyc, so a group may be only a fragment of its pathway.
Gene identifiers with a prefix, such as cyp:PCC8801_1785, appear to be sequence matches in KEGG and can belong to other species.

1. reduced ferredoxin:dinitrogen oxidoreductase (ATP-hydrolysing), EC 1.18.6.1
   N2 + 8 Reducedferredoxin + 16 H2O + 16 ATP <-> 2 NH3 + 8 Oxidizedferredoxin + H2 + 16 ADP + 16 Phosphate + 6 H+  (cytosol)
   Genes: cyp:PCC8801_1785 or mmob:F6R98_04795

2. ATP:carbamate phosphotransferase, EC 2.7.2.2
   Carbamate + ATP <-> ADP + Carbamoylphosphate  (cytosol)
   Genes: gvh:HMPREF9231_0807 or gvg:HMPREF0421_20758 or haxi:HAALTHF_04080n

3. ammonium-hydroxide:NADP+ oxidoreductase, EC 1.7.1.4
   Nitrite + 3 NADH + 4 H+ -> NH4OH + H2O + 3 NAD  (cytosol)
   Genes: mah:MEALZ_2286

Genes: cyp:PCC8801_1785, mmob:F6R98_04795, gvh:HMPREF9231_0807, gvg:HMPREF0421_20758, haxi:HAALTHF_04080n, mah:MEALZ_2286

Subsystem: Nitrogen metabolism